# Integrated stress response (ISR) signaling pathway - Pseudomonas putida ND6
KEGG pathway ppi04156
Organism: Pseudomonas putida ND6 (Prokaryotes > Bacteria > other Gammaproteobacteria > Pseudomonas)
The steps and any description are KEGG's general ones. This genome's genes are matched to them by orthology.
Class: Cellular Processes > Cell growth and death

## Genes
YSA_08500: heat shock protein 90 [K04079]
YSA_03288: tRNA-Met [K14230]
YSA_05779: tRNA-Met [K14230]
YSA_06468: tRNA-Met [K14230]
YSA_07477: tRNA-Met [K14230]
YSA_07479: tRNA-Met [K14230]
YSA_07481: tRNA-Met [K14230]
YSA_03423: molecular chaperone DnaK [K04043]
YSA_02940: chaperonin GroEL [K04077; EC 5.6.1.7]
YSA_04552: ChaC family protein [K07232; EC 4.3.2.7]
